A KEGG organism pathway
Organism: Novosphingobium sp. EMRT-2 (Prokaryotes > Bacteria > Alphaproteobacteria > Novosphingobium)
Derived from the reference map by orthology, which does not show that the pathway is active here.

Reactions:
Vanillate => 3,4-Dihydroxybenzoate. Vanillate + Oxygen + NADH + H+ <=> 3,4-Dihydroxybenzoate + NAD+ + H2O + Formaldehyde (R05274, EC 1.14.13.82). Catalysed by vanillate monooxygenase ferredoxin subunit: FA702_19200.
3,4-Dihydroxybenzoate => 4-Carboxy-2-hydroxymuconate semialdehyde. 3,4-Dihydroxybenzoate + Oxygen <=> 4-Carboxy-2-hydroxymuconate semialdehyde (R01632, EC 1.13.11.8). Catalysed by protocatechuate 4,5-dioxygenase, alpha chain: ligA (FA702_07555), FA702_13245; protocatechuate 4,5-dioxygenase, beta chain: FA702_07550, FA702_13250.
Vanillate => 3,4-Dihydroxybenzoate. Vanillate + Tetrahydrofolate <=> 3,4-Dihydroxybenzoate + 5-Methyltetrahydrofolate (R10136, EC 2.1.1.341). Catalysed by vanillate/3-O-methylgallate O-demethylase: FA702_09220.
4-Hydroxybenzaldehyde => 4-Hydroxybenzoate. 4-Hydroxybenzaldehyde + NAD+ + H2O <=> 4-Hydroxybenzoate + NADH + H+ (R01293, EC 1.2.1.28). Catalysed by benzaldehyde dehydrogenase (NAD): FA702_13685.
4-Hydroxyphenylglyoxylate => 4-Hydroxybenzaldehyde. 4-Hydroxyphenylglyoxylate <=> 4-Hydroxybenzaldehyde + CO2 (R02672, EC 4.1.1.7). Catalysed by benzoylformate decarboxylase: FA702_19325.
alpha-Oxo-benzeneacetic acid => Benzaldehyde. alpha-Oxo-benzeneacetic acid <=> Benzaldehyde + CO2 (R01764, EC 4.1.1.7). Catalysed by benzoylformate decarboxylase: FA702_19325.
Benzaldehyde => Benzoate. Benzaldehyde + NAD+ + H2O <=> Benzoate + NADH + H+ (R01419, EC 1.2.1.28). Catalysed by benzaldehyde dehydrogenase (NAD): FA702_13685.
Crotonoyl-CoA => (S)-3-Hydroxybutanoyl-CoA. (S)-3-Hydroxybutanoyl-CoA <=> Crotonoyl-CoA + H2O (R03026, EC 4.2.1.17). Catalysed by enoyl-CoA hydratase: FA702_09905.
Thiobenzamide => Thiobenzamide S-oxide. Thiobenzamide + Oxygen + NADPH + H+ <=> Thiobenzamide S-oxide + NADP+ + H2O (R07836, EC 1.14.13.-). Catalysed by monooxygenase: FA702_16880.
Thiobenzamide S-oxide => Thiobenzamide S,S-dioxide. Thiobenzamide S-oxide + NADPH + H+ + Oxygen <=> Thiobenzamide S,S-dioxide + NADP+ + H2O (R07837, EC 1.14.13.-). Catalysed by monooxygenase: FA702_16880.
Benzamide => Benzoate. Benzamide + H2O <=> Benzoate + Ammonia (R05590, EC 3.5.1.4). Catalysed by amidase: FA702_19530.
Syringic acid => 3-O-Methylgallate. Syringic acid + Tetrahydrofolate <=> 3-O-Methylgallate + 5-Methyltetrahydrofolate (R09270, EC 2.1.1.-). Catalysed by syringate O-demethylase: FA702_04930.
3-O-Methylgallate => 2-Pyrone-4,6-dicarboxylate. 3-O-Methylgallate + Oxygen <=> 2-Pyrone-4,6-dicarboxylate + Methanol (R04280, EC 1.13.11.8). Catalysed by protocatechuate 4,5-dioxygenase, alpha chain: ligA, FA702_13245; protocatechuate 4,5-dioxygenase, beta chain: FA702_07550, FA702_13250.
2-Pyrone-4,6-dicarboxylate => (1E)-4-Oxobut-1-ene-1,2,4-tricarboxylate. 2-Pyrone-4,6-dicarboxylate + H2O <=> (1E)-4-Oxobut-1-ene-1,2,4-tricarboxylate (R04277, EC 3.1.1.57). Catalysed by 2-pyrone-4,6-dicarboxylate lactonase: FA702_07585.
3-O-Methylgallate => Gallate. 3-O-Methylgallate + Tetrahydrofolate <=> Gallate + 5-Methyltetrahydrofolate (R09271, EC 2.1.1.341). Catalysed by vanillate/3-O-methylgallate O-demethylase: FA702_09220.
Gallate => (1E)-4-Oxobut-1-ene-1,2,4-tricarboxylate. Gallate + Oxygen <=> (1E)-4-Oxobut-1-ene-1,2,4-tricarboxylate (R09565, EC 1.13.11.8). Catalysed by protocatechuate 4,5-dioxygenase, alpha chain: ligA, FA702_13245; protocatechuate 4,5-dioxygenase, beta chain: FA702_07550, FA702_13250.
3-O-Methylgallate => 4-Carboxy-2-hydroxy-6-methoxy-6-oxohexa-2,4-dienoate. 3-O-Methylgallate + Oxygen <=> 4-Carboxy-2-hydroxy-6-methoxy-6-oxohexa-2,4-dienoate (R09272, EC 1.13.11.8). Catalysed by protocatechuate 4,5-dioxygenase, alpha chain: ligA, FA702_13245; protocatechuate 4,5-dioxygenase, beta chain: FA702_07550, FA702_13250.
5-Carboxyvanillic acid => Vanillate. 5-Carboxyvanillic acid <=> Vanillate + CO2 (R09278). Catalysed by 5-carboxyvanillate decarboxylase: FA702_09180.
2-Hydroxy-2-hydropyrone-4,6-dicarboxylate + NAD+ <=> 2-Pyrone-4,6-dicarboxylate + NADH + H+ (R04278, EC 1.1.1.312). Catalysed by 2-hydroxy-4-carboxymuconate semialdehyde hemiacetal dehydrogenase: FA702_07545.
2-Hydroxy-2-hydropyrone-4,6-dicarboxylate + NADP+ <=> 2-Pyrone-4,6-dicarboxylate + NADPH + H+ (R04279, EC 1.1.1.312). Catalysed by 2-hydroxy-4-carboxymuconate semialdehyde hemiacetal dehydrogenase: FA702_07545.

This pathway is Aminobenzoate degradation - Novosphingobium sp. EMRT-2.
KEGG pathway nor00627
Class: Metabolism > Xenobiotics biodegradation and metabolism
